Cyanoamino acid metabolism in Staphylococcus aureus subsp. aureus NCTC 8325
Subsystem of 93061.132 (emmamglass/PATHGENN), a genome-scale metabolic model of Staphylococcus aureus subsp. aureus NCTC 8325. It holds 3 reactions and 2 genes.
The model file names no subsystems; reactions are grouped by the subsystem or pathway that their identifiers have in BiGG, VMH, KEGG or MetaCyc, so a group may be only a fragment of its pathway.
Identifiers like sac:SACOL0188 are KEGG genes, often of other species, which seem to stand in for this genome's matching genes.

1. (5-Glutamyl)-peptide:amino-acid 5-glutamyltransferase (rxn02791_c), EC 2.3.2.2
   L-3-Cyanoalanine + L-Glutamate <=> gamma-Glutamyl-beta-cyanoalanine + H2O  (cytosol)
   Genes: sac:SACOL0188

2. (R)-Prunasin beta-D-glucohydrolase (rxn15343_c), EC 3.2.1.118
   H2O + (R)-Prunasin <=> Mandelonitrile + ALPHA-D-GLUCOSE  (cytosol)
   Genes: mfol:DXT68_14260

3. amygdalin beta-glucosidase (rxn15387_c), EC 3.2.1.117
   (R)-Prunasin + ALPHA-D-GLUCOSE <=> (R)-Amygdalin + H2O  (cytosol)
   Genes: mfol:DXT68_14260